Comamonas testosteroni S28 (Dengtongchu/Genome-metabolic-model): Citric Acid Cycle
Organism: Comamonas testosteroni
17 reactions and 21 genes.
The model file names no subsystems; reactions are grouped by the subsystem or pathway that their identifiers have in BiGG, VMH, KEGG or MetaCyc, so a group may be only a fragment of its pathway.

1. Oxoglutarate dehydrogenase (dihydrolipoamide S-succinyltransferase), EC 2.3.1.61
   CoA + S Succinyldihydrolipoamide => Dihydrolipoamide + Succinyl-CoA  (cytosol)
   Genes: NODE_1_length_785287_cov_50_781801_259

2. Succinyl-CoA synthetase (ADP-forming), EC 6.2.1.5
   ATP + CoA + Succinate <=> ADP + Phosphate + Succinyl-CoA  (cytosol)
   Genes: NODE_3_length_556837_cov_78_686159_171 or NODE_3_length_556837_cov_78_686159_276 or (NODE_3_length_556837_cov_78_686159_275 and NODE_3_length_556837_cov_78_686159_276)

3. Fumarate reductase, EC 1.3.99.1
   2-Demethylmenaquinol 8 + Fumarate => 2-Demethylmenaquinone 8 + Succinate  (cytosol)
   Genes: NODE_16_length_63620_cov_66_622393_46 and NODE_16_length_63620_cov_66_622393_47

4. Fumarase, EC 4.2.1.2
   Fumarate + H2O <=> L-Malate  (cytosol)
   Genes: NODE_7_length_346203_cov_62_913408_123 or NODE_7_length_346203_cov_62_913408_125

5. Malate dehydrogenase, EC 1.1.1.299, 1.1.1.37
   L-Malate + NAD+ <=> H+ + NADH + Oxaloacetate  (cytosol)
   Genes: NODE_16_length_63620_cov_66_622393_51

6. Citrate synthase, EC 2.3.3.1, 2.3.3.16, 2.3.3.3
   Acetyl-CoA + H2O + Oxaloacetate => Citrate + CoA + H+  (cytosol)
   Genes: NODE_16_length_63620_cov_66_622393_44 or NODE_8_length_334676_cov_62_136907_20

7. Aconitate hydratase, EC 4.2.1.3
   Citrate <=> Isocitrate  (cytosol)
   Genes: NODE_16_length_63620_cov_66_622393_55 or NODE_7_length_346203_cov_62_913408_245 or NODE_8_length_334676_cov_62_136907_13

8. Aconitase (half-reaction B, Isocitrate hydro-lyase), EC 4.2.1.3
   Cis-Aconitate + H2O <=> Isocitrate  (cytosol)
   Genes: NODE_16_length_63620_cov_66_622393_55 or NODE_8_length_334676_cov_62_136907_13

9. Isocitrate dehydrogenase (NADP), EC 1.1.1.42
   Isocitrate + NADP+ <=> 2-Oxoglutarate + CO2 + NADPH  (cytosol)
   Genes: NODE_4_length_520246_cov_54_183304_320 or NODE_4_length_520246_cov_54_183304_335

10. 2-Oxogluterate dehydrogenase, EC 1.2.1.52, 1.2.4.2, 1.8.1.4, 2.3.1.61
   2-Oxoglutarate + CoA + NAD+ => CO2 + NADH + Succinyl-CoA  (cytosol)
   Genes: (NODE_1_length_785287_cov_50_781801_130 and NODE_1_length_785287_cov_50_781801_259 and NODE_1_length_785287_cov_50_781801_260) or (NODE_1_length_785287_cov_50_781801_258 and NODE_1_length_785287_cov_50_781801_259 and NODE_1_length_785287_cov_50_781801_260)

11. MNXR84838
   2-Oxoglutarate + CoA + 2 Oxidized ferredoxin => CO2 + 2 Reduced ferredoxin + H+ + Succinyl-CoA  (cytosol)

12. Aconitase (half-reaction A, Citrate hydro-lyase), EC 4.2.1.3
   Citrate <=> Cis-Aconitate + H2O  (cytosol)
   Genes: NODE_16_length_63620_cov_66_622393_55 or NODE_8_length_334676_cov_62_136907_13

13. Citrate lyase, EC 4.1.3.6
   Citrate => Acetate + Oxaloacetate  (cytosol)
   Genes: NODE_3_length_556837_cov_78_686159_26

14. Malate dehydrogenase (ubiquinone 8 as acceptor)
   L-Malate + Ubiquinone-8 => Oxaloacetate + Ubiquinol-8  (cytosol)
   Genes: NODE_10_length_219819_cov_66_103436_112

15. Malate dehydrogenase (menaquinone 8 as acceptor)
   L-Malate + Menaquinone 8 => Menaquinol 8 + Oxaloacetate  (cytosol)
   Genes: NODE_10_length_219819_cov_66_103436_112

16. Fumarate reductase
   Fumarate + Menaquinol 8 => Menaquinone 8 + Succinate  (cytosol)
   Genes: NODE_16_length_63620_cov_66_622393_46 and NODE_16_length_63620_cov_66_622393_47

17. Succinate dehydrogenase, EC 1.3.5.1
   FADH2 + Fumarate => FAD + Succinate  (cytosol)
   Genes: NODE_16_length_63620_cov_66_622393_46 and NODE_16_length_63620_cov_66_622393_47

Genes: NODE_16_length_63620_cov_66_622393_55, NODE_7_length_346203_cov_62_913408_245, NODE_8_length_334676_cov_62_136907_13, NODE_1_length_785287_cov_50_781801_130, NODE_1_length_785287_cov_50_781801_259, NODE_1_length_785287_cov_50_781801_260, NODE_1_length_785287_cov_50_781801_258, NODE_3_length_556837_cov_78_686159_26, NODE_16_length_63620_cov_66_622393_44, NODE_8_length_334676_cov_62_136907_20, NODE_16_length_63620_cov_66_622393_46, NODE_16_length_63620_cov_66_622393_47, NODE_7_length_346203_cov_62_913408_123, NODE_7_length_346203_cov_62_913408_125, NODE_4_length_520246_cov_54_183304_320, NODE_4_length_520246_cov_54_183304_335, NODE_16_length_63620_cov_66_622393_51, NODE_10_length_219819_cov_66_103436_112, NODE_3_length_556837_cov_78_686159_171, NODE_3_length_556837_cov_78_686159_276, NODE_3_length_556837_cov_78_686159_275